hydrogen production VI in an organism or community that the file does not name
Subsystem of GCA_002925905.1 (dienerlab/2026_strain_course), a genome-scale metabolic model of an organism or community that the file does not name. It holds 5 reactions and 6 genes.

1. hydrogen:ferredoxin oxidoreductase, EC 1.12.7.2
   2 H+ + 2 Reducedferredoxin → 2 Oxidizedferredoxin + H2  (cytosol)
   Genes: PRDB01000005_1_4 and PRDB01000005_1_5 and (PRDB01000005_1_6 or PRDB01000009_1_90) and PRDB01000005_1_8 and PRDB01000005_1_9

2. ferredoxin hydrogenase (chemiosmosis), EC 1.12.7.2
   4 H+ [cytosol] + 2 Reducedferredoxin [cytosol] ⇌ 2 H+ [extracellular space] + 2 Oxidizedferredoxin [cytosol] + H2 [cytosol]
   Genes: PRDB01000005_1_4 and PRDB01000005_1_5 and (PRDB01000005_1_6 or PRDB01000009_1_90) and PRDB01000005_1_8 and PRDB01000005_1_9

3. hydrogenase (ubiquinone-8: 2 protons) (periplasm), EC 1.12.7.2
   2 H+ [cytosol] + H2 [cytosol] + Ubiquinone-8 [cytosol] → 2 H+ [extracellular space] + Ubiquinol-8 [cytosol]
   Genes: PRDB01000005_1_4 and PRDB01000005_1_5 and (PRDB01000005_1_6 or PRDB01000009_1_90) and PRDB01000005_1_8 and PRDB01000005_1_9

4. Hydrogenase (menaquinone8: 2 protons) (periplasm), EC 1.12.7.2
   2 H+ [cytosol] + H2 [cytosol] + Menaquinone 8 [cytosol] → 2 H+ [extracellular space] + Menaquinol 8 [cytosol]
   Genes: PRDB01000005_1_4 and PRDB01000005_1_5 and (PRDB01000005_1_6 or PRDB01000009_1_90) and PRDB01000005_1_8 and PRDB01000005_1_9

5. Hydrogenase (Demethylmenaquinone-8: 2 protons) (periplasm), EC 1.12.7.2
   2 H+ [cytosol] + H2 [cytosol] + 2-Demethylmenaquinone 8 [cytosol] → 2 H+ [extracellular space] + 2-Demethylmenaquinol 8 [cytosol]
   Genes: PRDB01000005_1_4 and PRDB01000005_1_5 and (PRDB01000005_1_6 or PRDB01000009_1_90) and PRDB01000005_1_8 and PRDB01000005_1_9

Genes: PRDB01000005_1_4, PRDB01000005_1_5, PRDB01000005_1_6, PRDB01000009_1_90, PRDB01000005_1_8, PRDB01000005_1_9